One subsystem of Lactobacillus parakefiri DSM 10551 (Tjmoutinho/Lactobacillus), a genome-scale metabolic model of Lentilactobacillus parakefiri DSM 10551: 4 reactions and 19 genes.
The model file names no subsystems; reactions are grouped by the subsystem or pathway that their identifiers have in BiGG, VMH, KEGG or MetaCyc, so a group may be only a fragment of its pathway.

- NAD + Glycerol ⇌ NADH + H+ + Glycerone in the cytosol. glycerol:NAD+ 2-oxidoreductase (EC 1.1.1.6), encoded by (1423787_._3_._peg_._2933 or 1423787_._3_._peg_._312 or 1423787_._3_._peg_._3858) or (1423787_._3_._peg_._2933 or 1423787_._3_._peg_._312 or 1423787_._3_._peg_._3858).
- ATP + Glycerol ⇌ ADP + H+ + Glycerol-3-phosphate in the cytosol. ATP:glycerol 3-phosphotransferase (EC 2.7.1.30), encoded by 1423787_._3_._peg_._1252 or 1423787_._3_._peg_._2231 or 1423787_._3_._peg_._2753 or 1423787_._3_._peg_._3190.
- NAD + Glycerol ⇌ NADH + H+ + D-Glyceraldehyde in the cytosol. Glycerol:NAD+ oxidoreductase (EC 1.1.1.-, 1.1.1.1, 1.1.1.21), encoded by 1423787_._3_._peg_._1233 or 1423787_._3_._peg_._2345 or 1423787_._3_._peg_._279 or 1423787_._3_._peg_._2973 or 1423787_._3_._peg_._3541 or 1423787_._3_._peg_._3673 or 1423787_._3_._peg_._3793 or 1423787_._3_._peg_._4182 or 1423787_._3_._peg_._4274 or 1423787_._3_._peg_._4275 or 1423787_._3_._peg_._4528.
- NAD + 1,3-Propanediol ⇌ NADH + H+ + 3-Hydroxypropanal in the cytosol. propane-1,3-diol:NAD+ 1-oxidoreductase (EC 1.1.1.202), encoded by 1423787_._3_._peg_._671 or 1423787_._3_._peg_._671.

Subsystem: Glycerolipid metabolism